Starch and sucrose metabolism in Streptococcus mutans TCI 256
Subsystem of AGORA2 Streptococcus mutans TCI 256, a genome-scale metabolic model of Streptococcus mutans TCI 256, version 2.01. It holds 20 reactions and 12 genes.

1. Amylomaltase (maltotriose) (AMALT1), EC 2.4.1.25
   Maltose + maltotriose -> D-glucose + Maltotetraose  (cytosol)
   Genes: KAU_RS0107015

2. beta-glucosidase (methyl-alpha-D-glucoside) (MADGBG), EC 3.2.1.21
   H2O + alpha-Methyl-D-glucoside <-> D-glucose + methanol  (cytosol)
   Genes: KAU_RS0104410

3. beta-glucosidase (MBDGBG), EC 3.2.1.21
   H2O + beta-Methylglucoside <-> D-glucose + methanol  (cytosol)
   Genes: KAU_RS0104410

4. Sucrose:sucrose 1F-beta-D-fructosyltransferase (S1FBFRCTSLT)
   2 Sucrose <-> 1F-beta-D-Fructosylsucrose + D-glucose  (cytosol)
   Genes: KAU_RS0102075 or WP_019319912.1

5. Amylomaltase (maltotetraose) (AMALT2), EC 2.4.1.25
   Maltose + Maltotetraose -> D-glucose + maltopentaose  (cytosol)
   Genes: KAU_RS0107015

6. Amylomaltase (maltopentaose) (AMALT3), EC 2.4.1.25
   Maltose + maltopentaose -> D-glucose + Maltohexaose  (cytosol)
   Genes: KAU_RS0107015

7. Amylomaltase (maltohexaose) (AMALT4), EC 2.4.1.25
   Maltose + Maltohexaose -> D-glucose + maltoheptaose  (cytosol)
   Genes: KAU_RS0107015

8. Maltodextrin phosphorylase (maltoheptaose) (MLTP3), EC 2.4.1.1
   maltoheptaose + phosphate <-> D-Glucose 1-phosphate + Maltohexaose  (cytosol)
   Genes: KAU_RS0107010 or WP_019320095.1

9. 3 phospho D glyceroyl phosphate alpha D glucose 1 phosphate 6 phosphotransferase (G16BPS)
   3-Phospho-D-glyceroyl phosphate + D-Glucose 1-phosphate <-> 3-Phospho-D-glycerate + Alpha-D-Glucose 1,6-bisphosphate  (cytosol)
   Genes: KAU_RS0105400

10. Maltodextrin phosphorylase (maltopentaose) (MLTP1), EC 2.4.1.1
   maltopentaose + phosphate <-> D-Glucose 1-phosphate + Maltotetraose  (cytosol)
   Genes: WP_019320095.1 or KAU_RS0107010

11. Maltodextrin phosphorylase (maltohexaose) (MLTP2), EC 2.4.1.1
   Maltohexaose + phosphate <-> D-Glucose 1-phosphate + maltopentaose  (cytosol)
   Genes: KAU_RS0107010 or WP_019320095.1

12. Alpha-Amylase, Extracellular (Strch1 -> Strch2) (AMY1e)
   8 H2O + starch, structure 1 (1,6-{7[1,4-Glc], 4[1,4-Glc]}) -> 8 D-glucose + starch, structure 2 (1,6-{2[1,4-Glc], [1,4-Glc]})  (extracellular space)

13. Oligo-1, 6-Glucosidase (Strch2 ->Strch3), Extracellular (O16G2e)
   H2O + starch, structure 2 (1,6-{2[1,4-Glc], [1,4-Glc]}) -> D-glucose + Maltose  (extracellular space)

14. 1,4-beta-D-Glucan glucohydrolase (BGLA), EC 3.2.1.21
   cellobiose + H2O -> 2 D-glucose  (cytosol)
   Genes: KAU_RS0104410

15. beta-fructofuranosidase (FFSD), EC 3.2.1.26
   H2O + Sucrose 6-phosphate -> D-Fructose + D-Glucose 6-phosphate  (cytosol)
   Genes: KAU_RS0100355

16. glycogen synthase (ADPGlc) (GLCS1), EC 2.4.1.21
   ADP alpha-D-glucoside(2-) -> ADP + Glycogen + H+  (cytosol)
   Genes: KAU_RS0106885

17. glycogen phosphorylase (GLCP)
   Glycogen + phosphate -> D-Glucose 1-phosphate  (cytosol)
   Genes: (WP_019320095.1 or KAU_RS0107010) or KAU_RS0106880

18. Alpha-Glucosidase (MALT), EC 3.2.1.20
   H2O + Maltose -> 2 D-glucose  (cytosol)
   Genes: KAU_RS0100465

19. maltose-6-phosphate hydrolase (MALT6PH), EC 3.2.1.122
   H2O + Maltose 6-phosphate -> D-Glucose 6-phosphate + D-glucose  (cytosol)

20. trehalose-6-phosphate hydrolase (TRE6PH), EC 3.2.1.93
   H2O + alpha,alpha-Trehalose 6-phosphate -> D-Glucose 6-phosphate + D-glucose  (cytosol)
   Genes: KAU_RS0109040

Genes: KAU_RS0107015, KAU_RS0104410, KAU_RS0100355, KAU_RS0105400, WP_019320095.1, KAU_RS0107010, KAU_RS0106880, KAU_RS0106885, KAU_RS0100465, KAU_RS0102075, WP_019319912.1, KAU_RS0109040